guanine and guanosine salvage II in an organism or community that the file does not name
Subsystem of filtered-Reactions.tbl (DriesClose/Validation-PaRMMoSaHN), a genome-scale metabolic model of an organism or community that the file does not name. It holds 12 reactions and 1 gene.

1. Adenosine ribohydrolase, EC 3.2.2.1
   H2O + Adenosine -> Adenine + D-Ribose  (cytosol)
   Genes: EGBHEG_08460
   KEGG R01245; MetaNetX MNXR95459

2. Xanthosine ribohydrolase, EC 3.2.2.1
   H2O + Xanthosine <-> D-Ribose + XAN  (cytosol)
   Genes: EGBHEG_08460
   KEGG R02143; MetaNetX MNXR105245

3. N-D-ribosylpurine ribohydrolase, EC 3.2.2.1
   H2O + Nebularine <-> D-Ribose + Purine  (cytosol)
   Genes: EGBHEG_08460
   KEGG R02341; MetaNetX MNXR107451

4. N-D-ribosylpurine ribohydrolase, EC 3.2.2.1
   H2O + Nebularine <-> Purine + beta-D-Ribofuranose  (cytosol)
   Genes: EGBHEG_08460

5. Adenosine ribohydrolase, EC 3.2.2.1
   H2O + Adenosine <-> Adenine + beta-D-Ribofuranose  (cytosol)
   Genes: EGBHEG_08460

6. Guanosine ribohydrolase, EC 3.2.2.1
   H2O + Guanosine <-> Guanine + beta-D-Ribofuranose  (cytosol)
   Genes: EGBHEG_08460

7. Inosine ribohydrolase, EC 3.2.2.1
   H2O + Inosine <-> HYXN + beta-D-Ribofuranose  (cytosol)
   Genes: EGBHEG_08460

8. Xanthosine ribohydrolase, EC 3.2.2.1
   H2O + Xanthosine <-> XAN + beta-D-Ribofuranose  (cytosol)
   Genes: EGBHEG_08460

9. N-Ribosylnicotinamide ribohydrolase, EC 3.2.2.1
   H2O + N-Ribosylnicotinamide -> H+ + D-Ribose + Nicotinamide  (cytosol)
   Genes: EGBHEG_08460
   KEGG R01273; MetaNetX MNXR106899

10. Guanosine ribohydrolase, EC 3.2.2.1
   H2O + Guanosine -> D-Ribose + Guanine  (cytosol)
   Genes: EGBHEG_08460
   KEGG R01677; MetaNetX MNXR100392

11. Inosine ribohydrolase, EC 3.2.2.1
   H2O + Inosine -> D-Ribose + HYXN  (cytosol)
   Genes: EGBHEG_08460
   KEGG R01770; MetaNetX MNXR100844

12. N-ribosylnicotinamide ribohydrolase, EC 3.2.2.1
   H2O + N-Ribosylnicotinamide -> H+ + Nicotinamide + beta-D-Ribofuranose  (cytosol)
   Genes: EGBHEG_08460